One subsystem of ecModel (SysBioChalmers/EnzymeConstrained_humanModels), a genome-scale metabolic model of Homo sapiens: 8210 reactions and 635 genes (part 3 of 33).

465. HMR_4926
   H+ [cytosol] + pyruvate [cytosol] → H+ [mitochondria] + pyruvate [mitochondria]
   Genes: MPC1 or MPC2 or MPC1L

466. HMR_5426
   acetoacetate [cytosol] + pyruvate [mitochondria] → acetoacetate [mitochondria] + pyruvate [cytosol]

467. (reversible)
   acetoacetate [mitochondria] + pyruvate [cytosol] → acetoacetate [cytosol] + pyruvate [mitochondria]

468. HMR_6002
   acetoacetate [cytosol] + formate [extracellular] → acetoacetate [extracellular] + formate [cytosol]
   Genes: SLC16A8 or SLC16A6 or SLC16A7 or SLC16A3 or SLC16A1 or SLC16A4 or SLC16A5 or ENSG00000281917

469. HMR_6004
   acetoacetate [extracellular] + L-lactate [cytosol] → acetoacetate [cytosol] + L-lactate [extracellular]
   Genes: SLC16A8 or SLC16A6 or SLC16A7 or SLC16A3 or SLC16A1 or SLC16A4 or SLC16A5 or ENSG00000281917

470. HMR_6003
   acetoacetate [cytosol] + propanoate [extracellular] → acetoacetate [extracellular] + propanoate [cytosol]
   Genes: SLC16A8 or SLC16A6 or SLC16A7 or SLC16A3 or SLC16A1 or SLC16A4 or SLC16A5 or ENSG00000281917

471. HMR_6025
   acetoacetate [extracellular] + AKG [cytosol] → acetoacetate [cytosol] + AKG [extracellular]
   Genes: SLC16A8 or SLC16A6 or SLC16A7 or SLC16A3 or SLC16A1 or SLC16A4 or SLC16A5 or ENSG00000281917

472. HMR_6046
   acetoacetate [cytosol] + butyrate [extracellular] → acetoacetate [extracellular] + butyrate [cytosol]
   Genes: SLC16A8 or SLC16A6 or SLC16A7 or SLC16A3 or SLC16A1 or SLC16A4 or SLC16A5 or ENSG00000281917

473. (reversible)
   acetoacetate [extracellular] + pyruvate [cytosol] → acetoacetate [cytosol] + pyruvate [extracellular]
   Genes: SLC16A8 or SLC16A6 or SLC16A7 or SLC16A3 or SLC16A1 or SLC16A4 or SLC16A5 or ENSG00000281917

474. HMR_4977
   acetoacetate [cytosol] + H+ [cytosol] → acetoacetate [mitochondria] + H+ [mitochondria]
   Genes: SLC16A1 or ENSG00000281917

475. Acetoacetate Intracellular Transport Unknown Mechanism, EC 2.3.1.16
   acetoacetate [cytosol] → acetoacetate [peroxisome]

476. Acetoacetate Intracellular Transport Unknown Mechanism (reversible), EC 2.3.1.16
   acetoacetate [peroxisome] → acetoacetate [cytosol]

477. (reversible)
   acetate [extracellular] + acetoacetate [cytosol] → acetate [cytosol] + acetoacetate [extracellular]
   Genes: SLC16A8 or SLC16A6 or SLC16A7 or SLC16A3 or SLC16A1 or SLC16A4 or SLC16A5 or ENSG00000281917

478. HMR_6032
   acetate [cytosol] + propanoate [extracellular] → acetate [extracellular] + propanoate [cytosol]
   Genes: SLC16A8 or SLC16A6 or SLC16A7 or SLC16A3 or SLC16A1 or SLC16A4 or SLC16A5 or ENSG00000281917

479. HMR_6022
   acetate [extracellular] + AKG [cytosol] → acetate [cytosol] + AKG [extracellular]
   Genes: SLC16A8 or SLC16A6 or SLC16A7 or SLC16A3 or SLC16A1 or SLC16A4 or SLC16A5 or ENSG00000281917

480. HMR_6034
   acetate [cytosol] + butyrate [extracellular] → acetate [extracellular] + butyrate [cytosol]
   Genes: SLC16A8 or SLC16A6 or SLC16A7 or SLC16A3 or SLC16A1 or SLC16A4 or SLC16A5 or ENSG00000281917

481. HMR_6033
   acetate [extracellular] + L-lactate [cytosol] → acetate [cytosol] + L-lactate [extracellular]
   Genes: SLC16A8 or SLC16A6 or SLC16A7 or SLC16A3 or SLC16A1 or SLC16A4 or SLC16A5 or ENSG00000281917

482. HMR_6035
   acetate [cytosol] + retinoate [extracellular] → acetate [extracellular] + retinoate [cytosol]
   Genes: SLC16A8 or SLC16A6 or SLC16A7 or SLC16A3 or SLC16A1 or SLC16A4 or SLC16A5 or ENSG00000281917

483. (reversible)
   acetate [extracellular] + pyruvate [cytosol] → acetate [cytosol] + pyruvate [extracellular]
   Genes: SLC16A8 or SLC16A6 or SLC16A7 or SLC16A3 or SLC16A1 or SLC16A4 or SLC16A5 or ENSG00000281917

484. HMR_5292
   acetate [cytosol] → acetate [mitochondria]
   Genes: SLC16A12 or SLC16A9 or SLC16A13

485. (reversible)
   acetate [mitochondria] → acetate [cytosol]
   Genes: SLC16A12 or SLC16A9 or SLC16A13

486. HMR_8496
   acetate [cytosol] → acetate [Golgi apparatus]
   Genes: SLC16A12 or SLC16A9 or SLC16A13

487. (reversible)
   acetate [Golgi apparatus] → acetate [cytosol]
   Genes: SLC16A12 or SLC16A9 or SLC16A13

488. Acetate Mitochondrial Transport via Proton Symport, EC 2.1.1.4
   acetate [cytosol] + H+ [cytosol] → acetate [mitochondria] + H+ [mitochondria]

489. Acetate Mitochondrial Transport via Proton Symport (reversible), EC 2.1.1.4
   acetate [mitochondria] + H+ [mitochondria] → acetate [cytosol] + H+ [cytosol]

490. (reversible)
   acetate [cytosol] + AKG [extracellular] → acetate [extracellular] + AKG [cytosol]
   Genes: SLC16A8 or SLC16A6 or SLC16A7 or SLC16A3 or SLC16A1 or SLC16A4 or SLC16A5 or ENSG00000281917

491. (reversible)
   acetate [extracellular] + formate [cytosol] → acetate [cytosol] + formate [extracellular]
   Genes: SLC16A8 or SLC16A6 or SLC16A7 or SLC16A3 or SLC16A1 or SLC16A4 or SLC16A5 or ENSG00000281917

492. (reversible)
   acetate [cytosol] + L-lactate [extracellular] → acetate [extracellular] + L-lactate [cytosol]
   Genes: SLC16A8 or SLC16A6 or SLC16A7 or SLC16A3 or SLC16A1 or SLC16A4 or SLC16A5 or ENSG00000281917

493. (reversible)
   acetate [extracellular] + propanoate [cytosol] → acetate [cytosol] + propanoate [extracellular]
   Genes: SLC16A8 or SLC16A6 or SLC16A7 or SLC16A3 or SLC16A1 or SLC16A4 or SLC16A5 or ENSG00000281917

494. (reversible)
   acetate [cytosol] → acetate [peroxisome]

495. HMR_9679
   acetate [peroxisome] → acetate [cytosol]

496. HMR_6024
   AKG [cytosol] + propanoate [extracellular] → AKG [extracellular] + propanoate [cytosol]
   Genes: SLC16A8 or SLC16A6 or SLC16A7 or SLC16A3 or SLC16A1 or SLC16A4 or SLC16A5 or ENSG00000281917

497. HMR_4933
   AKG [extracellular] + Na+ [extracellular] → AKG [cytosol] + Na+ [cytosol]
   Genes: SLC25A19

498. HMR_9588
   AKG [cytosol] + cimetidine [extracellular] → AKG [extracellular] + cimetidine [cytosol]
   Genes: SLC22A7 or SLC22A8 or SLC22A6

499. HMR_5992
   AKG [extracellular] + 3 Na+ [extracellular] → AKG [cytosol] + 3 Na+ [cytosol]
   Genes: SLC13A3

500. HMR_6014
   AKG [cytosol] + pyruvate [extracellular] → AKG [extracellular] + pyruvate [cytosol]
   Genes: SLC16A8 or SLC16A6 or SLC16A7 or SLC16A3 or SLC16A1 or SLC16A4 or SLC16A5 or ENSG00000281917

501. Transport of 2-Oxoadipate by Alpha-Ketoglutarate Antiport, EC 3.1.1.4
   2-oxoadipate [cytosol] + AKG [extracellular] → AKG [cytosol] + 2-oxoadipate [extracellular]

502. Transport of 2-Oxoadipate by Alpha-Ketoglutarate Antiport (reversible), EC 3.1.1.4
   AKG [cytosol] + 2-oxoadipate [extracellular] → 2-oxoadipate [cytosol] + AKG [extracellular]

503. HMR_4237
   2-oxoadipate [cytosol] + AKG [mitochondria] → 2-oxoadipate [mitochondria] + AKG [cytosol]
   Genes: SLC25A21

504. (reversible)
   2-oxoadipate [mitochondria] + AKG [cytosol] → 2-oxoadipate [cytosol] + AKG [mitochondria]
   Genes: SLC25A21

505. HMR_6286
   AKG [mitochondria] + citrate [cytosol] + H+ [cytosol] → AKG [cytosol] + citrate [mitochondria] + H+ [mitochondria]
   Genes: SLC25A1

506. HMR_6023
   AKG [cytosol] + formate [extracellular] → AKG [extracellular] + formate [cytosol]
   Genes: SLC16A8 or SLC16A6 or SLC16A7 or SLC16A3 or SLC16A1 or SLC16A4 or SLC16A5 or ENSG00000281917

507. Transport of Homovanillate by Oat3
   AKG [extracellular] + homovanillate [cytosol] → AKG [cytosol] + homovanillate [extracellular]
   Genes: SLC22A8

508. HMR_6026
   AKG [cytosol] + L-lactate [extracellular] → AKG [extracellular] + L-lactate [cytosol]
   Genes: SLC16A8 or SLC16A6 or SLC16A7 or SLC16A3 or SLC16A1 or SLC16A4 or SLC16A5 or ENSG00000281917

509. Transport of 3-Hydroxy-Glutarate, Extracellular, Antiport
   AKG [extracellular] + 3-Hydroxy-Glutarate [cytosol] → AKG [cytosol] + 3-Hydroxy-Glutarate [extracellular]
   Genes: SLC22A8

510. Transport of 3-Hydroxy-Glutarate, Extracellular, Antiport (reversible)
   AKG [cytosol] + 3-Hydroxy-Glutarate [extracellular] → AKG [extracellular] + 3-Hydroxy-Glutarate [cytosol]
   Genes: SLC22A8

511. Transport of 3-Hydroxy-Glutarate, Extracellular
   3-Hydroxy-Glutarate [cytosol] → 3-Hydroxy-Glutarate [extracellular]

512. Transport of 2-Hydroxy-Glutarate, Extracellular, Antiport
   AKG [extracellular] + 2-Hydroxy-Glutarate [cytosol] → AKG [cytosol] + 2-Hydroxy-Glutarate [extracellular]
   Genes: SLC22A8

513. Transport of 2-Hydroxy-Glutarate, Extracellular, Antiport (reversible)
   AKG [cytosol] + 2-Hydroxy-Glutarate [extracellular] → AKG [extracellular] + 2-Hydroxy-Glutarate [cytosol]
   Genes: SLC22A8

514. Transport of 2-Hydroxy-Glutarate, Extracellular
   2-Hydroxy-Glutarate [cytosol] → 2-Hydroxy-Glutarate [extracellular]

515. Transport of Glutarate, Extracellular, Antiport
   AKG [extracellular] + Glutarate [cytosol] → AKG [cytosol] + Glutarate [extracellular]
   Genes: SLC22A8

516. Transport of Glutarate, Extracellular, Antiport (reversible)
   AKG [cytosol] + Glutarate [extracellular] → AKG [extracellular] + Glutarate [cytosol]
   Genes: SLC22A8

517. Transport of Glutarate, Extracellular
   Glutarate [cytosol] → Glutarate [extracellular]

518. (reversible)
   AKG [extracellular] + pyruvate [cytosol] → AKG [cytosol] + pyruvate [extracellular]
   Genes: SLC16A8 or SLC16A6 or SLC16A7 or SLC16A3 or SLC16A1 or SLC16A4 or SLC16A5 or ENSG00000281917

519. HMR_6027
   AKG [cytosol] + butyrate [extracellular] → AKG [extracellular] + butyrate [cytosol]
   Genes: SLC16A8 or SLC16A6 or SLC16A7 or SLC16A3 or SLC16A1 or SLC16A4 or SLC16A5 or ENSG00000281917

520. (reversible)
   AKG [extracellular] + formate [cytosol] → AKG [cytosol] + formate [extracellular]
   Genes: SLC16A8 or SLC16A6 or SLC16A7 or SLC16A3 or SLC16A1 or SLC16A4 or SLC16A5 or ENSG00000281917

521. HMR_6028
   AKG [cytosol] + retinoate [extracellular] → AKG [extracellular] + retinoate [cytosol]
   Genes: SLC16A8 or SLC16A6 or SLC16A7 or SLC16A3 or SLC16A1 or SLC16A4 or SLC16A5 or ENSG00000281917

522. (reversible)
   AKG [extracellular] + propanoate [cytosol] → AKG [cytosol] + propanoate [extracellular]
   Genes: SLC16A8 or SLC16A6 or SLC16A7 or SLC16A3 or SLC16A1 or SLC16A4 or SLC16A5 or ENSG00000281917

523. HMR 9623
   AKG [cytosol] + dehydroepiandrosterone sulfate [extracellular] → AKG [extracellular] + dehydroepiandrosterone sulfate [cytosol]
   Genes: SLC22A7 or SLC22A11

524. (reversible)
   acetoacetate [cytosol] + AKG [extracellular] → acetoacetate [extracellular] + AKG [cytosol]
   Genes: SLC16A8 or SLC16A6 or SLC16A7 or SLC16A3 or SLC16A1 or SLC16A4 or SLC16A5 or ENSG00000281917

525. (reversible)
   acetoacetate [extracellular] + formate [cytosol] → acetoacetate [cytosol] + formate [extracellular]
   Genes: SLC16A8 or SLC16A6 or SLC16A7 or SLC16A3 or SLC16A1 or SLC16A4 or SLC16A5 or ENSG00000281917

526. (reversible)
   acetoacetate [cytosol] + L-lactate [extracellular] → acetoacetate [extracellular] + L-lactate [cytosol]
   Genes: SLC16A8 or SLC16A6 or SLC16A7 or SLC16A3 or SLC16A1 or SLC16A4 or SLC16A5 or ENSG00000281917

527. (reversible)
   acetoacetate [extracellular] + propanoate [cytosol] → acetoacetate [cytosol] + propanoate [extracellular]
   Genes: SLC16A8 or SLC16A6 or SLC16A7 or SLC16A3 or SLC16A1 or SLC16A4 or SLC16A5 or ENSG00000281917

528. HMR_6037
   formate [cytosol] + propanoate [extracellular] → formate [extracellular] + propanoate [cytosol]
   Genes: SLC16A8 or SLC16A6 or SLC16A7 or SLC16A3 or SLC16A1 or SLC16A4 or SLC16A5 or ENSG00000281917

529. HMR_6038
   formate [extracellular] + L-lactate [cytosol] → formate [cytosol] + L-lactate [extracellular]
   Genes: SLC16A8 or SLC16A6 or SLC16A7 or SLC16A3 or SLC16A1 or SLC16A4 or SLC16A5 or ENSG00000281917

530. HMR_6016
   formate [cytosol] + pyruvate [extracellular] → formate [extracellular] + pyruvate [cytosol]
   Genes: SLC16A8 or SLC16A6 or SLC16A7 or SLC16A3 or SLC16A1 or SLC16A4 or SLC16A5 or ENSG00000281917

531. HMR_6039
   butyrate [cytosol] + formate [extracellular] → butyrate [extracellular] + formate [cytosol]
   Genes: SLC16A8 or SLC16A6 or SLC16A7 or SLC16A3 or SLC16A1 or SLC16A4 or SLC16A5 or ENSG00000281917

532. HMR_6048
   butyrate [extracellular] + L-lactate [cytosol] → butyrate [cytosol] + L-lactate [extracellular]
   Genes: SLC16A8 or SLC16A6 or SLC16A7 or SLC16A3 or SLC16A1 or SLC16A4 or SLC16A5 or ENSG00000281917

533. HMR_6019
   butyrate [cytosol] + pyruvate [extracellular] → butyrate [extracellular] + pyruvate [cytosol]
   Genes: SLC16A8 or SLC16A6 or SLC16A7 or SLC16A3 or SLC16A1 or SLC16A4 or SLC16A5 or ENSG00000281917

534. Butyrate Transport by Smct1
   butyrate [extracellular] + Na+ [extracellular] → butyrate [cytosol] + Na+ [cytosol]
   Genes: SLC5A8 or ENSG00000262217

535. HMR_6043
   butyrate [cytosol] + propanoate [extracellular] → butyrate [extracellular] + propanoate [cytosol]
   Genes: SLC16A8 or SLC16A6 or SLC16A7 or SLC16A3 or SLC16A1 or SLC16A4 or SLC16A5 or ENSG00000281917

536. Butyrate Transport via Proton Symport, Reversible
   butyrate [extracellular] + H+ [extracellular] → butyrate [cytosol] + H+ [cytosol]
   Genes: SLC16A1 or ENSG00000281917

537. HMR_6051
   butyrate [cytosol] + retinoate [extracellular] → butyrate [extracellular] + retinoate [cytosol]
   Genes: SLC16A8 or SLC16A6 or SLC16A7 or SLC16A3 or SLC16A1 or SLC16A4 or SLC16A5 or ENSG00000281917

538. (reversible)
   butyrate [extracellular] + pyruvate [cytosol] → butyrate [cytosol] + pyruvate [extracellular]
   Genes: SLC16A8 or SLC16A6 or SLC16A7 or SLC16A3 or SLC16A1 or SLC16A4 or SLC16A5 or ENSG00000281917

539. Butyrate Mitochondrial Transport via Proton Symport, Reversible
   butyrate [cytosol] + H+ [cytosol] → H+ [mitochondria] + butyrate [mitochondria]
   Genes: SLC16A1 or ENSG00000281917

540. Butyrate Mitochondrial Transport via Proton Symport, Reversible (reversible)
   H+ [mitochondria] + butyrate [mitochondria] → butyrate [cytosol] + H+ [cytosol]
   Genes: SLC16A1 or ENSG00000281917

541. (reversible)
   AKG [extracellular] + butyrate [cytosol] → AKG [cytosol] + butyrate [extracellular]
   Genes: SLC16A8 or SLC16A6 or SLC16A7 or SLC16A3 or SLC16A1 or SLC16A4 or SLC16A5 or ENSG00000281917

542. HMR 9624
   AKG [cytosol] + estrone 3-sulfate [extracellular] → AKG [extracellular] + estrone 3-sulfate [cytosol]
   Genes: SLC22A7 or SLC22A11

543. (reversible)
   AKG [extracellular] + L-lactate [cytosol] → AKG [cytosol] + L-lactate [extracellular]
   Genes: SLC16A8 or SLC16A6 or SLC16A7 or SLC16A3 or SLC16A1 or SLC16A4 or SLC16A5 or ENSG00000281917

544. HMR_8022
   AKG [cytosol] + L-2-aminoadipate [mitochondria] → AKG [mitochondria] + L-2-aminoadipate [cytosol]
   Genes: SLC25A21

545. HMR_6289
   AKG [mitochondria] + H+ [cytosol] + isocitrate [cytosol] → AKG [cytosol] + H+ [mitochondria] + isocitrate [mitochondria]
   Genes: SLC25A1

546. HMR_4851
   AKG [cytosol] + succinate [mitochondria] → AKG [mitochondria] + succinate [cytosol]
   Genes: SLC25A10

547. HMR_6293
   AKG [mitochondria] + cis-aconitate [cytosol] + H+ [cytosol] → AKG [cytosol] + cis-aconitate [mitochondria] + H+ [mitochondria]
   Genes: SLC25A1

548. HMR_4852
   AKG [cytosol] + malate [mitochondria] → AKG [mitochondria] + malate [cytosol]
   Genes: SLC25A11

549. (reversible)
   AKG [mitochondria] + L-2-aminoadipate [cytosol] → AKG [cytosol] + L-2-aminoadipate [mitochondria]
   Genes: SLC25A21

550. HMR_6330
   AKG [cytosol] + Pi [mitochondria] → AKG [mitochondria] + Pi [cytosol]
   Genes: SLC25A10

551. (reversible)
   AKG [mitochondria] + succinate [cytosol] → AKG [cytosol] + succinate [mitochondria]
   Genes: SLC25A10

552. HMR_6391
   AKG [cytosol] + GSH [mitochondria] → AKG [mitochondria] + GSH [cytosol]
   Genes: SLC25A11

553. (reversible)
   AKG [mitochondria] + malate [cytosol] → AKG [cytosol] + malate [mitochondria]
   Genes: SLC25A11

554. HMR_0713
   AKG [cytosol] + isocitrate [peroxisome] → AKG [peroxisome] + isocitrate [cytosol]
   Genes: HIF1A

555. (reversible)
   AKG [peroxisome] → AKG [cytosol]

556. HMR_7797
   AKG [cytosol] → AKG [peroxisome]

557. Mitochondrial Carrier (Mc) Tcdb:2.A.29.7.2
   AKG [cytosol] + isocitrate [mitochondria] → AKG [mitochondria] + isocitrate [cytosol]
   Genes: SLC25A1

558. (reversible)
   AKG [mitochondria] + Pi [cytosol] → AKG [cytosol] + Pi [mitochondria]
   Genes: SLC25A10

559. Mitochondrial Carrier (Mc) Tcdb:2.A.29.7.2
   AKG [cytosol] + citrate [mitochondria] → AKG [mitochondria] + citrate [cytosol]
   Genes: SLC25A1

560. (reversible)
   AKG [mitochondria] + GSH [cytosol] → AKG [cytosol] + GSH [mitochondria]
   Genes: SLC25A11

561. Mitochondrial Carrier (Mc) Tcdb:2.A.29.7.2
   AKG [cytosol] + cis-aconitate [mitochondria] → AKG [mitochondria] + cis-aconitate [cytosol]
   Genes: SLC25A1

562. Mitochondrial Carrier (Mc) Tcdb:2.A.29.7.2 (reversible)
   AKG [mitochondria] + isocitrate [cytosol] → AKG [cytosol] + isocitrate [mitochondria]
   Genes: SLC25A1

563. Transport of Kynurenic Acid
   AKG [cytosol] + 4-hydroxy-2-quinolinecarboxylic acid [extracellular] → 4-hydroxy-2-quinolinecarboxylic acid [cytosol] + AKG [extracellular]
   Genes: SLC22A8 or SLC22A6

564. Transport of Kynurenic Acid (reversible)
   4-hydroxy-2-quinolinecarboxylic acid [cytosol] + AKG [extracellular] → AKG [cytosol] + 4-hydroxy-2-quinolinecarboxylic acid [extracellular]
   Genes: SLC22A8 or SLC22A6

565. Transport of Kynurenic Acid
   4-hydroxy-2-quinolinecarboxylic acid [extracellular] → 4-hydroxy-2-quinolinecarboxylic acid [cytosol]

566. Transport of Kynurenic Acid (reversible)
   4-hydroxy-2-quinolinecarboxylic acid [cytosol] → 4-hydroxy-2-quinolinecarboxylic acid [extracellular]

567. Folate Transport by Oat1
   AKG [cytosol] + folate [extracellular] + Na+ [extracellular] → AKG [extracellular] + folate [cytosol] + Na+ [cytosol]
   Genes: SLC22A6

568. (reversible)
   AKG [extracellular] + retinoate [cytosol] → AKG [cytosol] + retinoate [extracellular]
   Genes: SLC16A8 or SLC16A6 or SLC16A7 or SLC16A3 or SLC16A1 or SLC16A4 or SLC16A5 or ENSG00000281917

569. Indoxyl Sulfate Transport into the Kidney via Oat1 (Slc22A6)
   AKG [cytosol] + Indoxyl Sulfate [extracellular] → AKG [extracellular] + Indoxyl Sulfate [cytosol]
   Genes: SLC22A6

570. Folate Transport by Oat1 (reversible)
   AKG [extracellular] + folate [cytosol] + Na+ [cytosol] → AKG [cytosol] + folate [extracellular] + Na+ [extracellular]
   Genes: SLC22A6

571. Transport by Oat1/Oat3 into Extracellular Space
   AKG [cytosol] + 5-hydroxytryptophol [extracellular] → 5-hydroxytryptophol [cytosol] + AKG [extracellular]
   Genes: SLC22A8 or SLC22A6

572. Transport by Oat1/Oat3 into Extracellular Space (reversible)
   5-hydroxytryptophol [cytosol] + AKG [extracellular] → AKG [cytosol] + 5-hydroxytryptophol [extracellular]
   Genes: SLC22A8 or SLC22A6

573. (reversible)
   2-hydroxybutyrate [extracellular] + AKG [cytosol] → 2-hydroxybutyrate [cytosol] + AKG [extracellular]
   Genes: SLC16A8 or SLC16A6 or SLC16A7 or SLC16A3 or SLC16A1 or SLC16A4 or SLC16A5 or ENSG00000281917

574. Transport of Homovanillate by Oat3 (reversible)
   AKG [cytosol] + homovanillate [extracellular] → AKG [extracellular] + homovanillate [cytosol]
   Genes: SLC22A8

575. HMR 9652
   homovanillate [cytosol] → homovanillate [extracellular]

576. HMR_5007
   folate [extracellular] → folate [cytosol]
   Genes: FOLR1 or FOLR3 or FOLR2

577. HMR_7684
   folate [cytosol] + hydroxide [extracellular] → folate [extracellular] + hydroxide [cytosol]
   Genes: SLC19A1

578. Folate Transport via Anion Antiport, EC 3.1.3.11
   folate [extracellular] + H2O [cytosol] → folate [cytosol] + H2O [extracellular]
   Genes: SLC19A1

579. HMR_5006
   folate [cytosol] → folate [mitochondria]

580. Folate Transport via Anion Antiport (reversible), EC 3.1.3.11
   folate [cytosol] + H2O [extracellular] → folate [extracellular] + H2O [cytosol]
   Genes: SLC19A1

581. Transport of Folate
   folate [extracellular] + H+ [extracellular] → folate [cytosol] + H+ [cytosol]
   Genes: SLC46A1

582. Folate Transport by Oats (reversible)
   folate [cytosol] + sulfate [extracellular] → folate [extracellular] + sulfate [cytosol]
   Genes: SLC22A7 or SLC22A8 or SLC22A11

583. Folate Transport by Oats
   folate [extracellular] + sulfate [cytosol] → folate [cytosol] + sulfate [extracellular]
   Genes: SLC22A7 or SLC22A8 or SLC22A11

584. Folate Transport by OATP (reversible)
   folate [cytosol] + HCO3- [extracellular] → folate [extracellular] + HCO3- [cytosol]
   Genes: SLCO1A2 or SLCO1B1

585. Folate Transport by OATP
   folate [extracellular] + HCO3- [cytosol] → folate [cytosol] + HCO3- [extracellular]
   Genes: SLCO1A2 or SLCO1B1

586. Folate Transport by ABCa11 (arm)
   ATP + folate + H2O → pmet_FOLABCCte  (cytosol)
   Genes: ABCB4 or ABCC2 or ABCC1 or ABCC5 or ABCG2 or ABCC11 or ABCC4 or ENSG00000278183

587. Folate Transport by ABCa11 (No1)
   9.4162e-05 prot_P21439 [extracellular] + pmet_FOLABCCte [cytosol] → ADP [cytosol] + folate [extracellular] + H+ [cytosol] + Pi [cytosol]
   Genes: ABCB4

588. (reversible)
   folate [extracellular] + hydroxide [cytosol] → folate [cytosol] + hydroxide [extracellular]
   Genes: SLC19A1

589. HMR_7682
   5-formyl-THF [cytosol] + hydroxide [extracellular] → 5-formyl-THF [extracellular] + hydroxide [cytosol]
   Genes: SLC19A1

590. 5-Formyltetrahydrofolate Transport via Anion Exchange
   5-formyl-THF [extracellular] + H2O [cytosol] → 5-formyl-THF [cytosol] + H2O [extracellular]
   Genes: SLC19A1

591. 5-Formyltetrahydrofolate Transport via Anion Exchange (reversible)
   5-formyl-THF [cytosol] + H2O [extracellular] → 5-formyl-THF [extracellular] + H2O [cytosol]
   Genes: SLC19A1

592. (reversible)
   5-formyl-THF [extracellular] + hydroxide [cytosol] → 5-formyl-THF [cytosol] + hydroxide [extracellular]
   Genes: SLC19A1

593. HMR_7683
   5-methyl-THF [cytosol] + hydroxide [extracellular] → 5-methyl-THF [extracellular] + hydroxide [cytosol]
   Genes: SLC19A1

594. 5-Methyltetrahydrofolate Transport via Anion Exchange
   5-methyl-THF [extracellular] + H2O [cytosol] → 5-methyl-THF [cytosol] + H2O [extracellular]
   Genes: SLC19A1

595. HMR_3916
   5-methyl-THF [cytosol] → 5-methyl-THF [extracellular]
   Genes: FOLR1 or FOLR3

596. (reversible)
   5-methyl-THF [extracellular] → 5-methyl-THF [cytosol]
   Genes: FOLR1 or FOLR3

597. 5-Methyltetrahydrofolate Transport via Anion Exchange (reversible)
   5-methyl-THF [cytosol] + H2O [extracellular] → 5-methyl-THF [extracellular] + H2O [cytosol]
   Genes: SLC19A1

598. (reversible)
   5-methyl-THF [extracellular] + hydroxide [cytosol] → 5-methyl-THF [cytosol] + hydroxide [extracellular]
   Genes: SLC19A1

599. HMR_7685
   hydroxide [extracellular] + THF [cytosol] → hydroxide [cytosol] + THF [extracellular]
   Genes: SLC19A1

600. HMR_6533
   2 chloride [extracellular] + hydroxide [cytosol] → 2 chloride [cytosol] + hydroxide [extracellular]
   Genes: SLC26A6

601. HMR_5990
   chloride [cytosol] + K+ [cytosol] → chloride [extracellular] + K+ [extracellular]
   Genes: SLC12A7 or SLC12A4 or SLC12A5 or SLC12A6 or ENSG00000276482

602. HMR_4956
   2 chloride [extracellular] + K+ [extracellular] + Na+ [extracellular] → 2 chloride [cytosol] + K+ [cytosol] + Na+ [cytosol]
   Genes: SLC12A2 or SLC12A1

603. Bicarbonate Transport (HCl/ (Hcl/NaHCO3 Exchange)
   chloride [cytosol] + H+ [cytosol] + HCO3- [extracellular] + Na+ [extracellular] → chloride [extracellular] + H+ [extracellular] + HCO3- [cytosol] + Na+ [cytosol]
   Genes: SLC4A8 or SLC4A10

604. HMR_5454
   chloride [extracellular] + 2 Na+ [extracellular] + taurine [extracellular] → chloride [cytosol] + 2 Na+ [cytosol] + taurine [cytosol]
   Genes: SLC6A6

605. 2-Methylbutyrylglycine Transport, Extracellular
   chloride [cytosol] + 3 Na+ [cytosol] + 2-methylbutyrylglycine [cytosol] → chloride [extracellular] + 3 Na+ [extracellular] + 2-methylbutyrylglycine [extracellular]
   Genes: SLC6A5

606. 2-Methylbutyrylglycine Transport, Extracellular (reversible)
   chloride [extracellular] + 3 Na+ [extracellular] + 2-methylbutyrylglycine [extracellular] → chloride [cytosol] + 3 Na+ [cytosol] + 2-methylbutyrylglycine [cytosol]
   Genes: SLC6A5

607. 3-Methyl-Crotonyl-Glycine Transport, Extracellular
   chloride [cytosol] + 3 Na+ [cytosol] + 3-methylcrotonoylglycine [cytosol] → chloride [extracellular] + 3 Na+ [extracellular] + 3-methylcrotonoylglycine [extracellular]
   Genes: SLC6A5

608. 3-Methyl-Crotonyl-Glycine Transport, Extracellular (reversible)
   chloride [extracellular] + 3 Na+ [extracellular] + 3-methylcrotonoylglycine [extracellular] → chloride [cytosol] + 3 Na+ [cytosol] + 3-methylcrotonoylglycine [cytosol]
   Genes: SLC6A5

609. Isovalerylglycine Transport, Extracellular
   chloride [cytosol] + 3 Na+ [cytosol] + isovalerylglycine [cytosol] → chloride [extracellular] + 3 Na+ [extracellular] + isovalerylglycine [extracellular]
   Genes: SLC6A5

610. HMR_5455
   chloride [extracellular] + glycine [extracellular] + 2 Na+ [extracellular] → chloride [cytosol] + glycine [cytosol] + 2 Na+ [cytosol]
   Genes: SLC6A9 or SLC6A14

611. CLCFTRtm
   chloride [cytosol] → chloride [mitochondria]

612. Chloride Hydroxide Mitochondrial Transport
   hydroxide [cytosol] + chloride [mitochondria] → chloride [cytosol] + hydroxide [mitochondria]

613. Transport of 3-Ureidopropionate (reversible)
   3-ureidopropionate [cytosol] + chloride [cytosol] + 2 Na+ [cytosol] → chloride [extracellular] + 2 Na+ [extracellular] + 3-ureidopropionate [extracellular]

614. Transport of 3-Ureidopropionate
   chloride [extracellular] + 2 Na+ [extracellular] + 3-ureidopropionate [extracellular] → 3-ureidopropionate [cytosol] + chloride [cytosol] + 2 Na+ [cytosol]

615. Transport of 3-Ureidopropionate (reversible)
   3-ureidopropionate [cytosol] + H+ [cytosol] → H+ [extracellular] + 3-ureidopropionate [extracellular]

616. Transport of 3-Ureidopropionate
   H+ [extracellular] + 3-ureidopropionate [extracellular] → 3-ureidopropionate [cytosol] + H+ [cytosol]

617. Transport of 3-Ureidopropionate (reversible)
   3-ureidopropionate [cytosol] → 3-ureidopropionate [extracellular]

618. Transport of 3-Ureidopropionate
   3-ureidopropionate [extracellular] → 3-ureidopropionate [cytosol]

619. Betaine Transport by Bgt (reversible)
   betaine [cytosol] + chloride [cytosol] + Na+ [cytosol] → betaine [extracellular] + chloride [extracellular] + Na+ [extracellular]
   Genes: SLC6A12

620. HMR_8889
   betaine [extracellular] + 2 Na+ [extracellular] → betaine [cytosol] + 2 Na+ [cytosol]
   Genes: SLC6A12

621. HMR_8890
   betaine [cytosol] → betaine [mitochondria]

622. (reversible)
   betaine [mitochondria] → betaine [cytosol]

623. HMR 9603
   betaine [extracellular] + 2 chloride [extracellular] + 3 Na+ [extracellular] → betaine [cytosol] + 2 chloride [cytosol] + 3 Na+ [cytosol]
   Genes: SLC6A12

624. GABA Transport by Bgt (reversible)
   4-aminobutyrate [cytosol] + chloride [cytosol] + Na+ [cytosol] → 4-aminobutyrate [extracellular] + chloride [extracellular] + Na+ [extracellular]
   Genes: SLC6A12

625. HMR_4691
   4-aminobutyrate [extracellular] + 2 Na+ [extracellular] → 4-aminobutyrate [cytosol] + 2 Na+ [cytosol]
   Genes: SLC6A13 or SLC6A12 or SLC6A11 or SLC6A1

626. HMR_7738
   3 4-aminobutyrate [cytosol] + ATP [cytosol] + H2O [cytosol] → 3 4-aminobutyrate [extracellular] + ADP [cytosol] + Pi [cytosol]
   Genes: SLC32A1

627. HMR_8354
   4-aminobutyrate [extracellular] + H+ [extracellular] → 4-aminobutyrate [cytosol] + H+ [cytosol]
   Genes: SLC36A1

628. HMR_4692
   4-aminobutyrate [cytosol] → 4-aminobutyrate [mitochondria]

629. (reversible)
   4-aminobutyrate [mitochondria] → 4-aminobutyrate [cytosol]

630. HMR_8355
   4-aminobutyrate [cytosol] + H+ [cytosol] → 4-aminobutyrate [lysosome] + H+ [lysosome]
   Genes: SLC36A1

631. (reversible)
   4-aminobutyrate [lysosome] + H+ [lysosome] → 4-aminobutyrate [cytosol] + H+ [cytosol]
   Genes: SLC36A1

632. GABA Secretion via Secretory Vesicle (ATP Driven)
   4-aminobutyrate [cytosol] + ATP [cytosol] + H2O [cytosol] → 4-aminobutyrate [extracellular] + ADP [cytosol] + H+ [cytosol] + Pi [cytosol]
   Genes: SLC32A1

633. HMR 9604
   4-aminobutyrate [extracellular] + 2 chloride [extracellular] + 3 Na+ [extracellular] → 4-aminobutyrate [cytosol] + 2 chloride [cytosol] + 3 Na+ [cytosol]
   Genes: SLC6A12

634. Transport of GABA
   4-aminobutyrate [cytosol] → 4-aminobutyrate [nucleus]

635. Malonate Transport, Antiport with Chloride (reversible)
   chloride [cytosol] + malonate [extracellular] → chloride [extracellular] + malonate [cytosol]

636. HMR_5457
   chloride [extracellular] + glycine [extracellular] + 3 Na+ [extracellular] → chloride [cytosol] + glycine [cytosol] + 3 Na+ [cytosol]
   Genes: SLC6A5

637. Transport of L-Cysteate, Taurine Transport System (reversible)
   chloride [cytosol] + L-cysteate [cytosol] + 2 Na+ [cytosol] → chloride [extracellular] + 2 Na+ [extracellular] + L-cysteate [extracellular]

638. HMR_6058
   chloride [extracellular] → chloride [cytosol]
   Genes: SLC26A7 or SLC26A9

639. Chloride Hydroxide Mitochondrial Transport (reversible)
   chloride [cytosol] + hydroxide [mitochondria] → hydroxide [cytosol] + chloride [mitochondria]

640. CLCFTRtm (reversible)
   chloride [mitochondria] → chloride [cytosol]

641. HMR_7686
   hydroxide [cytosol] + thiamin-P [extracellular] → hydroxide [extracellular] + thiamin-P [cytosol]
   Genes: SLC19A1

642. HMR_7687
   3 hydroxide [extracellular] + thiamin-PPP [cytosol] → 3 hydroxide [cytosol] + thiamin-PPP [extracellular]
   Genes: SLC19A1

643. HMR_8745
   hydroxide [cytosol] + thiamin-P [mitochondria] → hydroxide [mitochondria] + thiamin-P [cytosol]

644. HMR_8747
   2 hydroxide [mitochondria] + thiamin-PP [cytosol] → 2 hydroxide [cytosol] + thiamin-PP [mitochondria]

645. Hydroxyprogesterone Transport, Antiport
   20alpha-hydroxy-4-pregnen-3-one [extracellular] + hydroxide [cytosol] → 20alpha-hydroxy-4-pregnen-3-one [cytosol] + hydroxide [extracellular]
   Genes: SLC19A1

646. HMR_7977
   20alpha-hydroxy-4-pregnen-3-one [cytosol] → 20alpha-hydroxy-4-pregnen-3-one [extracellular]

647. Hydroxyprogesterone Transport, Active
   20alpha-hydroxy-4-pregnen-3-one [extracellular] + ATP [cytosol] + H2O [cytosol] + Na+ [extracellular] → 20alpha-hydroxy-4-pregnen-3-one [cytosol] + ADP [cytosol] + H+ [cytosol] + Na+ [cytosol] + Pi [cytosol]

648. Hydroxyprogesterone Transport, Antiport (reversible)
   20alpha-hydroxy-4-pregnen-3-one [cytosol] + hydroxide [extracellular] → 20alpha-hydroxy-4-pregnen-3-one [extracellular] + hydroxide [cytosol]
   Genes: SLC19A1

649. (reversible)
   20alpha-hydroxy-4-pregnen-3-one [extracellular] → 20alpha-hydroxy-4-pregnen-3-one [cytosol]

650. Transport by Rfc into Extracellular Space
   hydroxide [cytosol] + 5,10-methylene-THF [extracellular] → 5,10-methylene-THF [cytosol] + hydroxide [extracellular]
   Genes: SLC19A1

651. HMR_3950
   5,10-methylene-THF [cytosol] → 5,10-methylene-THF [mitochondria]

652. (reversible)
   5,10-methylene-THF [mitochondria] → 5,10-methylene-THF [cytosol]

653. Transport by Rfc into Extracellular Space (reversible)
   5,10-methylene-THF [cytosol] + hydroxide [extracellular] → hydroxide [cytosol] + 5,10-methylene-THF [extracellular]
   Genes: SLC19A1

654. Transport by Pcet into Extracellular Space
   H+ [extracellular] + 5,10-methylene-THF [extracellular] → 5,10-methylene-THF [cytosol] + H+ [cytosol]
   Genes: SLC46A1

655. Transport by ABCa11 into Extracellular Space (arm)
   5,10-methylene-THF + ATP + H2O → pmet_MLTHFte1  (cytosol)
   Genes: ABCB4 or ABCC2 or ABCC1 or ABCC5 or ABCG2 or ABCC11 or ABCC4 or ENSG00000278183

656. Transport by ABCa11 into Extracellular Space (No1)
   9.4162e-05 prot_P21439 [extracellular] + pmet_MLTHFte1 [cytosol] → ADP [cytosol] + H+ [cytosol] + Pi [cytosol] + 5,10-methylene-THF [extracellular]
   Genes: ABCB4

657. Transport by Folr into Extracellular Space, EC 3.6.3.44
   5,10-methylene-THF [extracellular] → 5,10-methylene-THF [cytosol]
   Genes: FOLR1 or FOLR3 or FOLR2

658. Transport by ABCa11 into Extracellular Space (No2)
   9.4162e-05 prot_Q92887 [extracellular] + pmet_MLTHFte1 [cytosol] → ADP [cytosol] + H+ [cytosol] + Pi [cytosol] + 5,10-methylene-THF [extracellular]
   Genes: ABCC2

659. Transport by ABCa11 into Extracellular Space (No3)
   9.4162e-05 prot_P33527 [extracellular] + pmet_MLTHFte1 [cytosol] → ADP [cytosol] + H+ [cytosol] + Pi [cytosol] + 5,10-methylene-THF [extracellular]
   Genes: ABCC1

660. Transport by ABCa11 into Extracellular Space (No4)
   9.4162e-05 prot_O15440 [extracellular] + pmet_MLTHFte1 [cytosol] → ADP [cytosol] + H+ [cytosol] + Pi [cytosol] + 5,10-methylene-THF [extracellular]
   Genes: ABCC5

661. Transport by ABCa11 into Extracellular Space (No5)
   9.4162e-05 prot_Q9UNQ0 [extracellular] + pmet_MLTHFte1 [cytosol] → ADP [cytosol] + H+ [cytosol] + Pi [cytosol] + 5,10-methylene-THF [extracellular]
   Genes: ABCG2

662. Transport by ABCa11 into Extracellular Space (No6)
   9.4162e-05 prot_Q96J66 [extracellular] + pmet_MLTHFte1 [cytosol] → ADP [cytosol] + H+ [cytosol] + Pi [cytosol] + 5,10-methylene-THF [extracellular]
   Genes: ABCC11

663. Transport by ABCa11 into Extracellular Space (No7)
   9.4162e-05 prot_O15439 [extracellular] + pmet_MLTHFte1 [cytosol] → ADP [cytosol] + H+ [cytosol] + Pi [cytosol] + 5,10-methylene-THF [extracellular]
   Genes: ABCC4

664. (reversible)
   hydroxide [cytosol] + THF [extracellular] → hydroxide [extracellular] + THF [cytosol]
   Genes: SLC19A1

665. Transport of Trans-4-Coumarate, Extracellular
   4-coumarate [cytosol] + hydroxide [extracellular] → hydroxide [cytosol] + 4-coumarate [extracellular]
   Genes: SLC22A11

666. Transport of Trans-4-Coumarate, Extracellular (reversible)
   hydroxide [cytosol] + 4-coumarate [extracellular] → 4-coumarate [cytosol] + hydroxide [extracellular]
   Genes: SLC22A11

667. Transport of Trans-4-Coumarate, Mitochondrial (reversible)
   4-coumarate [cytosol] → 4-coumarate [mitochondria]

668. Transport of Trans-4-Coumarate, Mitochondrial
   4-coumarate [mitochondria] → 4-coumarate [cytosol]

669. (reversible)
   hydroxide [extracellular] + thiamin-P [cytosol] → hydroxide [cytosol] + thiamin-P [extracellular]
   Genes: SLC19A1

670. Thiamine Monophosphate Transport in via Anion Antiport
   H2O [cytosol] + thiamin-P [extracellular] → H2O [extracellular] + thiamin-P [cytosol]
   Genes: SLC19A1

671. Thiamine Monophosphate Transport, Mitochondrial
   H2O [mitochondria] + thiamin-P [cytosol] → H2O [cytosol] + thiamin-P [mitochondria]

672. Thiamine Monophosphate Transport, Mitochondrial (reversible)
   H2O [cytosol] + thiamin-P [mitochondria] → H2O [mitochondria] + thiamin-P [cytosol]

673. (reversible)
   hydroxide [mitochondria] + thiamin-P [cytosol] → hydroxide [cytosol] + thiamin-P [mitochondria]

674. Thiamine Monophosphate Transport in via Anion Antiport (reversible)
   H2O [extracellular] + thiamin-P [cytosol] → H2O [cytosol] + thiamin-P [extracellular]
   Genes: SLC19A1

675. Thiamine Monophosphate Transport (Passive - Red Blood Cell)
   thiamin-P [extracellular] → thiamin-P [cytosol]

676. Thiamine Monophosphate Transport (Passive - Red Blood Cell) (reversible)
   thiamin-P [cytosol] → thiamin-P [extracellular]

677. HMR_3952
   THF [cytosol] → THF [mitochondria]

678. (reversible)
   THF [mitochondria] → THF [cytosol]

679. HMR_8134
   THF [cytosol] → THF [lysosome]

680. (reversible)
   THF [lysosome] → THF [cytosol]

681. Tetrahydrofolate Transport via Anion Antiport (reversible)
   H2O [extracellular] + THF [cytosol] → H2O [cytosol] + THF [extracellular]
   Genes: SLC19A1

682. Tetrahydrofolate Transport via Anion Antiport
   H2O [cytosol] + THF [extracellular] → H2O [extracellular] + THF [cytosol]
   Genes: SLC19A1

683. HMR_6524
   chloride [extracellular] + Na+ [extracellular] → chloride [cytosol] + Na+ [cytosol]
   Genes: SLC12A3

684. HMR_6525
   chloride [extracellular] + HCO3- [cytosol] → chloride [cytosol] + HCO3- [extracellular]
   Genes: SLC4A1 or CELSR3 or SLC26A4 or SLC26A3 or SLC4A9 or SLC4A3 or SLC4A2

685. HMR_6142
   20-hydroxy-arachidonate [cytosol] + glutathionyl-leukotriene C4 [extracellular] + HCO3- [extracellular] → 20-hydroxy-arachidonate [extracellular] + glutathionyl-leukotriene C4 [cytosol] + HCO3- [cytosol]
   Genes: SLCO1B1

686. (reversible)
   20-hydroxy-arachidonate [extracellular] + glutathionyl-leukotriene C4 [cytosol] + HCO3- [cytosol] → 20-hydroxy-arachidonate [cytosol] + glutathionyl-leukotriene C4 [extracellular] + HCO3- [extracellular]
   Genes: SLCO1B1

687. HMR_6143
   20-hydroxy-arachidonate [cytosol] + HCO3- [extracellular] + S-glutathionyl-2-4-dinitrobenzene [extracellular] → 20-hydroxy-arachidonate [extracellular] + HCO3- [cytosol] + S-glutathionyl-2-4-dinitrobenzene [cytosol]
   Genes: SLCO1B1

688. (reversible)
   20-hydroxy-arachidonate [extracellular] + HCO3- [cytosol] + S-glutathionyl-2-4-dinitrobenzene [cytosol] → 20-hydroxy-arachidonate [cytosol] + HCO3- [extracellular] + S-glutathionyl-2-4-dinitrobenzene [extracellular]
   Genes: SLCO1B1

689. HMR_6144
   20-hydroxy-arachidonate [cytosol] + HCO3- [extracellular] + S-glutathionyl-ethacrynic acid [extracellular] → 20-hydroxy-arachidonate [extracellular] + HCO3- [cytosol] + S-glutathionyl-ethacrynic acid [cytosol]
   Genes: SLCO1B1

690. (reversible)
   20-hydroxy-arachidonate [extracellular] + HCO3- [cytosol] + S-glutathionyl-ethacrynic acid [cytosol] → 20-hydroxy-arachidonate [cytosol] + HCO3- [extracellular] + S-glutathionyl-ethacrynic acid [extracellular]
   Genes: SLCO1B1

691. HMR_6220
   20-hydroxy-arachidonate [cytosol] + GSH [extracellular] + HCO3- [extracellular] → 20-hydroxy-arachidonate [extracellular] + GSH [cytosol] + HCO3- [cytosol]
   Genes: SLCO2A1

692. (reversible)
   20-hydroxy-arachidonate [extracellular] + GSH [cytosol] + HCO3- [cytosol] → 20-hydroxy-arachidonate [cytosol] + GSH [extracellular] + HCO3- [extracellular]
   Genes: SLCO2A1

693. HMR_6252
   20-hydroxy-arachidonate [cytosol] → 20-hydroxy-arachidonate [extracellular]

694. (reversible)
   20-hydroxy-arachidonate [extracellular] → 20-hydroxy-arachidonate [cytosol]

695. (reversible)
   GSH [extracellular] + HCO3- [extracellular] + histamine [cytosol] → GSH [cytosol] + HCO3- [cytosol] + histamine [extracellular]
   Genes: SLCO1A2 and SLCO1B3

Subsystem: Transport reactions